A KEGG organism pathway
Organism: Leopardus geoffroyi (Geoffroy's cat) (Eukaryotes > Animals > Mammals > Carnivora) (part 3 of 3)
Projected from a reference pathway through KEGG orthologs, so not all of it need apply to this organism.

[Further reactions]
L-2-Aminoadipate 6-semialdehyde <=> N6-(L-1,3-Dicarboxypropyl)-L-lysine. N6-(L-1,3-Dicarboxypropyl)-L-lysine + NAD+ + H2O <=> L-Glutamate + L-2-Aminoadipate 6-semialdehyde + NADH + H+ (R02313, EC 1.5.1.9). Catalysed by alpha-aminoadipic semialdehyde synthase: AASS (123606776).
N6-(L-1,3-Dicarboxypropyl)-L-lysine <=> L-Lysine. N6-(L-1,3-Dicarboxypropyl)-L-lysine + NADP+ + H2O <=> L-Lysine + 2-Oxoglutarate + NADPH + H+ (R00716, EC 1.5.1.8). Catalysed by alpha-aminoadipic semialdehyde synthase: AASS.
L-2-Aminoadipate <=> L-2-Aminoadipate 6-semialdehyde. L-2-Aminoadipate 6-semialdehyde + NAD+ + H2O <=> L-2-Aminoadipate + NADH + H+ (R03102, EC 1.2.1.31). Catalysed by aldehyde dehydrogenase family 7 member A1: ALDH7A1.
L-2-Aminoadipate <=> L-2-Aminoadipate 6-semialdehyde. L-2-Aminoadipate 6-semialdehyde + NADP+ + H2O <=> L-2-Aminoadipate + NADPH + H+ (R03103, EC 1.2.1.31). Catalysed by aldehyde dehydrogenase family 7 member A1: ALDH7A1.
Cephalosporin C <=> (7R)-7-(5-Carboxy-5-oxopentanoyl)aminocephalosporinate. Cephalosporin C + H2O + Oxygen <=> (7R)-7-(5-Carboxy-5-oxopentanoyl)aminocephalosporinate + Ammonia + Hydrogen peroxide (R07400, EC 1.4.3.3). Catalysed by D-amino-acid oxidase: DAO (123587653).
S-Adenosyl-L-methionine <=> S-Adenosylmethioninamine. S-Adenosyl-L-methionine + H+ <=> S-Adenosylmethioninamine + CO2 (R00178, EC 4.1.1.50). Catalysed by S-adenosylmethionine decarboxylase: AMD1 (123608857).
L-Arginine <=> Urea + L-Ornithine. L-Arginine + H2O <=> L-Ornithine + Urea (R00551, EC 3.5.3.1). Catalysed by arginase: ARG2 (123584026), ARG1 (123609012).
L-Arginine <=> L-Citrulline. 2 L-Arginine + 4 Oxygen + 3 NADPH + 3 H+ <=> 2 Nitric oxide + 2 L-Citrulline + 3 NADP+ + 4 H2O (R00557, EC 1.14.13.39). Catalysed by nitric-oxide synthase, brain: NOS1 (123587304); nitric-oxide synthase, inducible: NOS2 (123603284); nitric-oxide synthase, endothelial: NOS3 (123607114).
L-Arginine <=> Agmatine. L-Arginine <=> Agmatine + CO2 (R00566, EC 4.1.1.19). Catalysed by arginine decarboxylase: AZIN2 (123597557).
Propanoyl-CoA <=> (S)-Methylmalonyl-CoA. ATP + Propanoyl-CoA + HCO3- <=> ADP + Orthophosphate + (S)-Methylmalonyl-CoA (R01859, EC 6.4.1.3). Catalysed by propionyl-CoA carboxylase alpha subunit: PCCA (123599409); propionyl-CoA carboxylase beta subunit: PCCB (123611527).
Isocitrate <=> 2-Oxoglutarate. Isocitrate + NAD+ <=> 2-Oxoglutarate + CO2 + NADH + H+ (R00709, EC 1.1.1.41). Catalysed by isocitrate dehydrogenase (NAD+): IDH3B (123580415), IDH3A (123582378), IDH3G (123595416), 123601491.
Isocitrate <=> Oxalosuccinate. Isocitrate + NADP+ <=> Oxalosuccinate + NADPH + H+ (R01899, EC 1.1.1.42). Catalysed by isocitrate dehydrogenase: IDH2 (123584464), IDH1 (123599389).
Oxalosuccinate <=> 2-Oxoglutarate. Oxalosuccinate <=> 2-Oxoglutarate + CO2 (R00268, EC 1.1.1.42). Catalysed by isocitrate dehydrogenase: IDH2, IDH1.
(S)-Malate <=> Fumarate. (S)-Malate <=> Fumarate + H2O (R01082, EC 4.2.1.2). Catalysed by fumarate hydratase, class II: FH (123585204).
D-Glucose 1-phosphate <=> alpha-D-Glucose 6-phosphate (R00959, EC 5.4.2.2). Catalysed by phosphoglucomutase: PGM1 (123598006); phosphoglucomutase / phosphopentomutase: PGM2 (123596076).
alpha-D-Glucose 6-phosphate <=> beta-D-Glucose 6-phosphate (R02739, EC 5.3.1.9). Catalysed by glucose-6-phosphate isomerase: GPI (123579029).
beta-D-Glucose 6-phosphate <=> D-Glucono-1,5-lactone 6-phosphate. beta-D-Glucose 6-phosphate + NADP+ <=> D-Glucono-1,5-lactone 6-phosphate + NADPH + H+ (R02736, EC 1.1.1.363, 1.1.1.49). Catalysed by glucose-6-phosphate 1-dehydrogenase: G6PD (123594796); hexose-6-phosphate dehydrogenase: H6PD (123597155).
D-Glucono-1,5-lactone 6-phosphate <=> 6-Phospho-D-gluconate. D-Glucono-1,5-lactone 6-phosphate + H2O <=> 6-Phospho-D-gluconate (R02035, EC 3.1.1.31). Catalysed by 6-phosphogluconolactonase: PGLS (123607385); hexose-6-phosphate dehydrogenase: H6PD.
6-Phospho-D-gluconate <=> D-Ribulose 5-phosphate. 6-Phospho-D-gluconate + NADP+ <=> D-Ribulose 5-phosphate + CO2 + NADPH + H+ (R01528, EC 1.1.1.44). Catalysed by 6-phosphogluconate dehydrogenase: PGD (123599802).
6-Phospho-D-gluconate <=> D-Ribulose 5-phosphate. 6-Phospho-D-gluconate + NAD+ <=> D-Ribulose 5-phosphate + CO2 + NADH + H+ (R10221, EC 1.1.1.343). Catalysed by 6-phosphogluconate dehydrogenase: PGD.
beta-D-Glucose 6-phosphate <=> D-Glucono-1,5-lactone 6-phosphate. beta-D-Glucose 6-phosphate + NAD+ <=> D-Glucono-1,5-lactone 6-phosphate + NADH + H+ (R10907, EC 1.1.1.363). Catalysed by glucose-6-phosphate 1-dehydrogenase: G6PD.
alpha-D-Glucose 6-phosphate <=> beta-D-Fructose 6-phosphate (R02740, EC 5.3.1.9). Catalysed by glucose-6-phosphate isomerase: GPI.
alpha-D-Glucose 6-phosphate <=> D-Fructose 6-phosphate (R13199, EC 5.3.1.9). Catalysed by glucose-6-phosphate isomerase: GPI.
D-Glucose 1-phosphate <=> D-Glucose 6-phosphate (R08639, EC 5.4.2.2). Catalysed by phosphoglucomutase: PGM1.
D-Glucose 6-phosphate <=> D-Glucose. ATP + D-Glucose <=> ADP + D-Glucose 6-phosphate (R00299, EC 2.7.1.1, 2.7.1.2). Catalysed by hexokinase: HK1 (123576612), HKDC1 (123576613), HK2 (123581011), HK3 (123581445); glucokinase: GCK (123606143).
D-Glucono-1,5-lactone <=> D-Gluconic acid. D-Glucono-1,5-lactone + H2O <=> D-Gluconic acid (R01519, EC 3.1.1.17). Catalysed by gluconolactonase: RGN (123594662).
D-Gluconic acid <=> 6-Phospho-D-gluconate. ATP + D-Gluconic acid <=> ADP + 6-Phospho-D-gluconate (R01737, EC 2.7.1.12). Catalysed by gluconokinase: IDNK (123593496).
D-Glucose 6-phosphate <=> D-Glucose. D-Glucose 6-phosphate + H2O <=> D-Glucose + Orthophosphate (R00303, EC 3.1.3.9). Catalysed by glucose-6-phosphatase: G6PC2 (123596767), G6PC1 (123603760), G6PC3 (123603808).
D-Glucose 6-phosphate <=> D-Fructose 6-phosphate (R00771, EC 5.3.1.9). Catalysed by glucose-6-phosphate isomerase: GPI.
D-Glucose 6-phosphate <=> 1D-myo-Inositol 3-phosphate (R07324, EC 5.5.1.4). Catalysed by myo-inositol-1-phosphate synthase: ISYNA1 (123607422).
1D-myo-Inositol 3-phosphate <=> myo-Inositol. 1D-myo-Inositol 3-phosphate + H2O <=> myo-Inositol + Orthophosphate (R01187, EC 3.1.3.25). Catalysed by myo-inositol-1(or 4)-monophosphatase: IMPA1 (123585975), IMPA2 (123588606).
Starch <=> D-Glucose 1-phosphate. Starch + Orthophosphate <=> Amylose + D-Glucose 1-phosphate (R02111, EC 2.4.1.1). Catalysed by glycogen phosphorylase: PYGB (123579592), PYGL (123583813), PYGM (123601907); glycogen debranching enzyme: AGL (123598308).
Starch <=> Maltose + Dextrin. Starch <=> Dextrin + Maltose (R02112, EC 3.2.1.1). Catalysed by alpha-amylase: 123598344.
Maltodextrin <=> Maltose. Maltodextrin + H2O <=> Maltose (R11262, EC 3.2.1.1). Catalysed by alpha-amylase: 123598344.
alpha,alpha-Trehalose <=> D-Glucose. alpha,alpha-Trehalose + H2O <=> 2 D-Glucose (R00010, EC 3.2.1.28). Catalysed by alpha,alpha-trehalase: TREH (123602205).
Succinate <=> Succinyl-CoA. GTP + Succinate + CoA <=> GDP + Orthophosphate + Succinyl-CoA (R00432, EC 6.2.1.4). Catalysed by succinyl-CoA synthetase alpha subunit: SUCLG1 (123581035); succinyl-CoA synthetase beta subunit: SUCLA2 (123597443), SUCLG2 (123605838).
Succinate <=> Succinyl-CoA. ITP + Succinate + CoA <=> IDP + Orthophosphate + Succinyl-CoA (R00727, EC 6.2.1.4). Catalysed by succinyl-CoA synthetase alpha subunit: SUCLG1; succinyl-CoA synthetase beta subunit: SUCLA2, SUCLG2.
Succinate <=> Fumarate. Quinone + Succinate <=> Hydroquinone + Fumarate (R02164, EC 1.3.5.1). Catalysed by succinate dehydrogenase (ubiquinone) flavoprotein subunit: SDHA (123579520); succinate dehydrogenase (ubiquinone) iron-sulfur subunit: SDHB (123597261); succinate dehydrogenase (ubiquinone) cytochrome b560 subunit: SDHC (123586288); succinate dehydrogenase (ubiquinone) membrane anchor subunit: SDHD (123600657).
L-Threonine <=> Glycine. L-Threonine <=> Glycine + Acetaldehyde (R00751, EC 4.1.2.48). Catalysed by threonine aldolase: 123604611.
L-Threonine <=> 2-Oxobutanoate. L-Threonine <=> 2-Oxobutanoate + Ammonia (R00996, EC 4.3.1.19). Catalysed by L-serine/L-threonine ammonia-lyase: SDSL, SDS.
Fe-coproporphyrin III <=> Coproporphyrin III. Fe-coproporphyrin III + 2 H+ <=> Coproporphyrin III + Fe2+ (R11329, EC 4.99.1.9). Catalysed by protoporphyrin/coproporphyrin ferrochelatase: FECH.
Aminofructose 6-phosphate <=> Iminoerythrose 4-phosphate. Aminofructose 6-phosphate + D-Ribose 5-phosphate <=> Iminoerythrose 4-phosphate + Sedoheptulose 7-phosphate (R06590, EC 2.2.1.1). Catalysed by transketolase: TKTL2, TKTL1, TKT.
Cadaverine <=> 5-Aminopentanal. Cadaverine + H2O + Oxygen <=> 5-Aminopentanal + Ammonia + Hydrogen peroxide (R06740, EC 1.4.3.21). Catalysed by primary-amine oxidase: 123603754.
AMP <=> ADP. ADP + H2O <=> AMP + Orthophosphate (R00122, EC 3.6.1.5). Catalysed by apyrase: ENTPD3, ENTPD1, ENTPD8.
AMP <=> ADP. ATP + AMP <=> 2 ADP (R00127, EC 2.7.4.3). Catalysed by adenylate kinase: AK7 (123583755), AK8 (123592415), AK1 (123593190), AK2 (123597556), AK4 (123598016), AK5 (123598099), 123605190; adenylate kinase: AK6 (123580894); adenylate/nucleoside-diphosphate kinase: AK9.
AMP <=> IMP. AMP + H2O <=> IMP + Ammonia (R00181, EC 3.5.4.6). Catalysed by AMP deaminase: AMPD2 (123598394), AMPD1 (123598498), AMPD3 (123601366).
IMP <=> 1-(5'-Phosphoribosyl)-5-formamido-4-imidazolecarboxamide. IMP + H2O <=> 1-(5'-Phosphoribosyl)-5-formamido-4-imidazolecarboxamide (R01127, EC 3.5.4.10). Catalysed by phosphoribosylaminoimidazolecarboxamide formyltransferase / IMP cyclohydrolase: ATIC (123599426).
IMP <=> Xanthosine 5'-phosphate. IMP + NAD+ + H2O <=> Xanthosine 5'-phosphate + NADH + H+ (R01130, EC 1.1.1.205). Catalysed by IMP dehydrogenase: IMPDH1 (123606823), IMPDH2 (123607471).
Xanthosine 5'-phosphate <=> Xanthine. Xanthosine 5'-phosphate + Diphosphate <=> Xanthine + 5-Phospho-alpha-D-ribose 1-diphosphate (R02142, EC 2.4.2.8). Catalysed by hypoxanthine phosphoribosyltransferase: 123593880, HPRT1 (123594160).
Xanthosine 5'-phosphate <=> Xanthosine. Xanthosine 5'-phosphate + H2O <=> Xanthosine + Orthophosphate (R02719, EC 3.1.3.5). Catalysed by 5'-nucleotidase: NT5C2 (123577020), NT5DC4 (123581118), NT5C1B (123581519), NT5C1A (123599854), NT5M (123603129), NT5C (123604568); 5'-nucleotidase: NT5E (123608691).
Xanthosine <=> Xanthine. Xanthosine + Orthophosphate <=> Xanthine + alpha-D-Ribose 1-phosphate (R02297, EC 2.4.2.1). Catalysed by purine-nucleoside phosphorylase: PNP (123583267).
AMP <=> ADP. Nucleoside triphosphate + AMP <=> NDP + ADP (R00333, EC 2.7.4.10). Catalysed by nucleoside-triphosphate--adenylate kinase: AK3 (123593465).
L-Asparagine <=> L-Aspartate. L-Asparagine + H2O <=> L-Aspartate + Ammonia (R00485, EC 3.5.1.1). Catalysed by L-asparaginase / beta-aspartyl-peptidase: ASRGL1 (123601812).
Sulfate <=> Adenylyl sulfate. ATP + Sulfate <=> Diphosphate + Adenylyl sulfate (R00529, EC 2.7.7.4). Catalysed by 3'-phosphoadenosine 5'-phosphosulfate synthase: PAPSS2 (123577335), PAPSS1 (123594277).
L-Asparagine <=> L-Aspartate. ATP + L-Aspartate + L-Glutamine + H2O <=> AMP + Diphosphate + L-Asparagine + L-Glutamate (R00578, EC 6.3.5.4). Catalysed by asparagine synthase (glutamine-hydrolysing): ASNS (123606465).
N-Acetylornithine <=> L-Ornithine. N-Acetylornithine + H2O <=> Acetate + L-Ornithine (R00669, EC 3.5.1.14). Catalysed by aminoacylase: ACY1 (123605694).
(S)-Lactate <=> Pyruvate. (S)-Lactate + NAD+ <=> Pyruvate + NADH + H+ (R00703, EC 1.1.1.27). Catalysed by L-lactate dehydrogenase: LDHB (123589948), 123601459.
Ethanol <=> Acetaldehyde. Ethanol + NADP+ <=> Acetaldehyde + NADPH + H+ (R00746, EC 1.1.1.2). Catalysed by alcohol dehydrogenase (NADP+): AKR1A1 (123597802).
Ethanol <=> Acetaldehyde. Ethanol + NAD+ <=> Acetaldehyde + NADH + H+ (R00754, EC 1.1.1.1). Catalysed by S-(hydroxymethyl)glutathione dehydrogenase / alcohol dehydrogenase: 123595007; alcohol dehydrogenase 1/7: 123594983.
5-Phosphoribosylamine <=> 5-Phospho-alpha-D-ribose 1-diphosphate. 5-Phosphoribosylamine + Diphosphate + L-Glutamate <=> L-Glutamine + 5-Phospho-alpha-D-ribose 1-diphosphate + H2O (R01072, EC 2.4.2.14). Catalysed by amidophosphoribosyltransferase: PPAT (123595957).
L-Leucine <=> 4-Methyl-2-oxopentanoate. L-Leucine + 2-Oxoglutarate <=> 4-Methyl-2-oxopentanoate + L-Glutamate (R01090, EC 2.6.1.42). Catalysed by branched-chain amino acid aminotransferase: BCAT2, BCAT1.
Butanoyl-CoA <=> Crotonoyl-CoA. Butanoyl-CoA + FAD <=> FADH2 + Crotonoyl-CoA (R01175, EC 1.3.3.6, 1.3.8.1, 1.3.8.7). Catalysed by acyl-CoA oxidase: ACOX3, ACOX1; butyryl-CoA dehydrogenase: ACADS (123588014); acyl-CoA dehydrogenase: ACADM (123598083); short-chain 2-methylacyl-CoA dehydrogenase: ACADSB (123577454).
alpha-D-Glucose <=> beta-D-Glucose (R01602, EC 5.1.3.3). Catalysed by aldose 1-epimerase: GALM (123581221).
beta-D-Glucose <=> beta-D-Glucose 6-phosphate. ATP + beta-D-Glucose <=> ADP + beta-D-Glucose 6-phosphate (R01600, EC 2.7.1.1, 2.7.1.2). Catalysed by hexokinase: HK1, HKDC1, HK2, HK3; glucokinase: GCK.
beta-D-Glucose <=> beta-D-Glucose 6-phosphate. beta-D-Glucose + ADP <=> beta-D-Glucose 6-phosphate + AMP (R09086, EC 2.7.1.147). Catalysed by ADP-dependent glucokinase: ADPGK (123582746).
alpha-D-Glucose <=> alpha-D-Glucose 6-phosphate. ATP + alpha-D-Glucose <=> ADP + alpha-D-Glucose 6-phosphate (R01786, EC 2.7.1.1, 2.7.1.2). Catalysed by hexokinase: HK1, HKDC1, HK2, HK3; glucokinase: GCK.
(S)-3-Hydroxybutanoyl-CoA <=> Acetoacetyl-CoA. (S)-3-Hydroxybutanoyl-CoA + NAD+ <=> Acetoacetyl-CoA + NADH + H+ (R01975, EC 1.1.1.35). Catalysed by 3-hydroxyacyl-CoA dehydrogenase: HADH (123594219); enoyl-CoA hydratase / 3-hydroxyacyl-CoA dehydrogenase / 3,2-trans-enoyl-CoA isomerase: EHHADH (123611150).
2-Hexaprenyl-3-methyl-5-hydroxy-6-methoxy-1,4-benzoquinone <=> Ubiquinone-6. 2-Hexaprenyl-3-methyl-5-hydroxy-6-methoxy-1,4-benzoquinone + S-Adenosyl-L-methionine <=> Ubiquinone-6 + S-Adenosyl-L-homocysteine (R02175, EC 2.1.1.64). Catalysed by polyprenyldihydroxybenzoate methyltransferase / 3-demethylubiquinol 3-O-methyltransferase: COQ3.
Bilirubin beta-diglucuronide <=> D-Urobilinogen. Bilirubin beta-diglucuronide + 2 H2O + 3 Reduced acceptor <=> D-Urobilinogen + 2 D-Glucuronate + 3 Acceptor (R04979, EC 3.2.1.31). Catalysed by beta-glucuronidase: GUSB (123589546).
Bilirubin <=> Biliverdin. Bilirubin + NAD+ <=> Biliverdin + NADH + H+ (R02391, EC 1.3.1.24). Catalysed by biliverdin reductase: BLVRA (123606230); biliverdin reductase / flavin reductase: BLVRB (123578935).
Bilirubin <=> Biliverdin. Bilirubin + NADP+ <=> Biliverdin + NADPH + H+ (R02393, EC 1.3.1.24). Catalysed by biliverdin reductase: BLVRA; biliverdin reductase / flavin reductase: BLVRB.
Prunasin <=> Mandelonitrile. Prunasin + H2O <=> Mandelonitrile + D-Glucose (R02558, EC 3.2.1.21). Catalysed by beta-glucosidase: 123596119.
Long-chain acyl-CoA <=> Long-chain fatty acid. Long-chain acyl-CoA + H2O <=> Long-chain fatty acid + CoA (R09450, EC 3.1.2.2). Catalysed by acyl-coenzyme A thioesterase 1/2/4: ACOT4 (123584070); acyl-coenzyme A thioesterase THEM4: THEM4 (123598714), 123606405; acyl-coenzyme A thioesterase 7: ACOT7 (123597106); acyl-coenzyme A thioesterase THEM5: THEM5 (123598713).
Long-chain acyl-CoA <=> Long-chain alcohol. Long-chain acyl-CoA + 2 NADPH + 2 H+ <=> Long-chain alcohol + 2 NADP+ + CoA (R10104, EC 1.2.1.84). Catalysed by alcohol-forming fatty acyl-CoA reductase: FAR2 (123591561), FAR1 (123601404).
Prunasin <=> Amygdalin. Prunasin + D-Glucose <=> Amygdalin + H2O (R02985, EC 3.2.1.21). Catalysed by beta-glucosidase: 123596119.
(S)-3-Hydroxybutanoyl-CoA <=> Crotonoyl-CoA. (S)-3-Hydroxybutanoyl-CoA <=> Crotonoyl-CoA + H2O (R03026, EC 4.2.1.17). Catalysed by enoyl-CoA hydratase: ECHS1 (123577262); enoyl-CoA hydratase / 3-hydroxyacyl-CoA dehydrogenase / 3,2-trans-enoyl-CoA isomerase: EHHADH; enoyl-CoA hydratase / long-chain 3-hydroxyacyl-CoA dehydrogenase: HADHA (123581411).
(S)-2-Methylbutanoyl-CoA <=> 2-Methylbut-2-enoyl-CoA. (S)-2-Methylbutanoyl-CoA + Acceptor <=> 2-Methylbut-2-enoyl-CoA + Reduced acceptor (R03172, EC 1.3.8.1, 1.3.8.5, 1.3.8.7). Catalysed by butyryl-CoA dehydrogenase: ACADS; acyl-CoA dehydrogenase: ACADM; short-chain 2-methylacyl-CoA dehydrogenase: ACADSB.
Links (S)-2-Methylbutanoyl-CoA and CoA. (S)-2-Methylbutanoyl-CoA + Enzyme N6-(dihydrolipoyl)lysine <=> CoA + [Dihydrolipoyllysine-residue (2-methylpropanoyl)transferase] S-(2-methylbutanoyl)dihydrolipoyllysine (R03174, EC 2.3.1.168). Catalysed by 2-oxoisovalerate dehydrogenase E2 component (dihydrolipoyl transacylase): DBT (123598318).
Lathosterol <=> 5alpha-Cholest-8-en-3beta-ol (R03353, EC 5.3.3.5). Catalysed by cholestenol Delta-isomerase: EBP.
Calcidiol <=> Vitamin D3. Calcidiol + [Oxidized NADPH---hemoprotein reductase] + H2O <=> Vitamin D3 + [Reduced NADPH---hemoprotein reductase] + Oxygen (R03611, EC 1.14.14.24). Catalysed by vitamin D 25-hydroxylase: 123601413.
5-Phosphoribosylamine <=> 5'-Phosphoribosylglycinamide. ATP + 5-Phosphoribosylamine + Glycine <=> ADP + Orthophosphate + 5'-Phosphoribosylglycinamide (R04144, EC 6.3.4.13). Catalysed by phosphoribosylamine--glycine ligase / phosphoribosylglycinamide formyltransferase / phosphoribosylformylglycinamidine cyclo-ligase: GART (123610629).
5'-Phosphoribosylglycinamide <=> 5'-Phosphoribosyl-N-formylglycinamide. 10-Formyltetrahydrofolate + 5'-Phosphoribosylglycinamide <=> Tetrahydrofolate + 5'-Phosphoribosyl-N-formylglycinamide (R04325, EC 2.1.2.2). Catalysed by phosphoribosylamine--glycine ligase / phosphoribosylglycinamide formyltransferase / phosphoribosylformylglycinamidine cyclo-ligase: GART.
5'-Phosphoribosyl-N-formylglycinamide <=> 2-(Formamido)-N1-(5'-phosphoribosyl)acetamidine. ATP + 5'-Phosphoribosyl-N-formylglycinamide + L-Glutamine + H2O <=> ADP + Orthophosphate + 2-(Formamido)-N1-(5'-phosphoribosyl)acetamidine + L-Glutamate (R04463, EC 6.3.5.3). Catalysed by phosphoribosylformylglycinamidine synthase: PFAS (123604364).
2-(Formamido)-N1-(5'-phosphoribosyl)acetamidine <=> Aminoimidazole ribotide. ATP + 2-(Formamido)-N1-(5'-phosphoribosyl)acetamidine <=> ADP + Orthophosphate + Aminoimidazole ribotide (R04208, EC 6.3.3.1). Catalysed by phosphoribosylamine--glycine ligase / phosphoribosylglycinamide formyltransferase / phosphoribosylformylglycinamidine cyclo-ligase: GART.
1-(5-Phospho-D-ribosyl)-5-amino-4-imidazolecarboxylate <=> Aminoimidazole ribotide. 1-(5-Phospho-D-ribosyl)-5-amino-4-imidazolecarboxylate <=> Aminoimidazole ribotide + CO2 (R04209, EC 4.1.1.21). Catalysed by phosphoribosylaminoimidazole carboxylase / phosphoribosylaminoimidazole-succinocarboxamide synthase: PAICS (123595955).
1-(5-Phospho-D-ribosyl)-5-amino-4-imidazolecarboxylate <=> 1-(5'-Phosphoribosyl)-5-amino-4-(N-succinocarboxamide)-imidazole. ATP + 1-(5-Phospho-D-ribosyl)-5-amino-4-imidazolecarboxylate + L-Aspartate <=> ADP + Orthophosphate + 1-(5'-Phosphoribosyl)-5-amino-4-(N-succinocarboxamide)-imidazole (R04591, EC 6.3.2.6). Catalysed by phosphoribosylaminoimidazole carboxylase / phosphoribosylaminoimidazole-succinocarboxamide synthase: PAICS.
1-(5'-Phosphoribosyl)-5-amino-4-(N-succinocarboxamide)-imidazole <=> 1-(5'-Phosphoribosyl)-5-amino-4-imidazolecarboxamide. 1-(5'-Phosphoribosyl)-5-amino-4-(N-succinocarboxamide)-imidazole <=> Fumarate + 1-(5'-Phosphoribosyl)-5-amino-4-imidazolecarboxamide (R04559, EC 4.3.2.2). Catalysed by adenylosuccinate lyase: ADSL (123591516).
1-(5'-Phosphoribosyl)-5-amino-4-imidazolecarboxamide <=> 1-(5'-Phosphoribosyl)-5-formamido-4-imidazolecarboxamide. 10-Formyltetrahydrofolate + 1-(5'-Phosphoribosyl)-5-amino-4-imidazolecarboxamide <=> Tetrahydrofolate + 1-(5'-Phosphoribosyl)-5-formamido-4-imidazolecarboxamide (R04560, EC 2.1.2.3). Catalysed by phosphoribosylaminoimidazolecarboxamide formyltransferase / IMP cyclohydrolase: ATIC.
(2S,3S)-3-Hydroxy-2-methylbutanoyl-CoA <=> 2-Methylacetoacetyl-CoA. (2S,3S)-3-Hydroxy-2-methylbutanoyl-CoA + NAD+ <=> 2-Methylacetoacetyl-CoA + NADH + H+ (R04203, EC 1.1.1.178, 1.1.1.35). Catalysed by 3-hydroxyacyl-CoA dehydrogenase: HADH; enoyl-CoA hydratase / 3-hydroxyacyl-CoA dehydrogenase / 3,2-trans-enoyl-CoA isomerase: EHHADH; 3-hydroxyacyl-CoA dehydrogenase / 3-hydroxy-2-methylbutyryl-CoA dehydrogenase: HSD17B10 (123595092).
(2S,3S)-3-Hydroxy-2-methylbutanoyl-CoA <=> 2-Methylbut-2-enoyl-CoA. (2S,3S)-3-Hydroxy-2-methylbutanoyl-CoA <=> 2-Methylbut-2-enoyl-CoA + H2O (R04204, EC 4.2.1.17). Catalysed by enoyl-CoA hydratase: ECHS1; enoyl-CoA hydratase / 3-hydroxyacyl-CoA dehydrogenase / 3,2-trans-enoyl-CoA isomerase: EHHADH; enoyl-CoA hydratase / long-chain 3-hydroxyacyl-CoA dehydrogenase: HADHA.
Lathosterol <=> 7-Dehydrocholesterol. Lathosterol + 2 Ferrocytochrome b5 + Oxygen + 2 H+ <=> 7-Dehydrocholesterol + 2 Ferricytochrome b5 + 2 H2O (R07215, EC 1.14.19.20). Catalysed by Delta7-sterol 5-desaturase: SC5D.
1,7-Dimethylxanthine <=> Caffeine. Caffeine + NADPH + Oxygen + H+ <=> 1,7-Dimethylxanthine + NADP+ + Formaldehyde + H2O (R07939, EC 1.14.14.1). Catalysed by cytochrome P450 family 1 subfamily A2: 123582710.
1,7-Dimethylxanthine <=> 5-Acetylamino-6-formylamino-3-methyluracil (R07940, EC 2.3.1.5). Catalysed by arylamine N-acetyltransferase: 123587970.
1,7-Dimethylxanthine <=> 1,7-Dimethyluric acid. 1,7-Dimethylxanthine + Oxygen + H2O <=> 1,7-Dimethyluric acid + Hydrogen peroxide (R07977, EC 1.17.3.2). Catalysed by xanthine dehydrogenase/oxidase: 123581275.
alpha-D-Glucose <=> alpha-D-Glucose 6-phosphate. alpha-D-Glucose + ADP <=> alpha-D-Glucose 6-phosphate + AMP (R09085, EC 2.7.1.147). Catalysed by ADP-dependent glucokinase: ADPGK.
Very-long-chain (3R)-3-hydroxyacyl-CoA <=> Very-long-chain 3-oxoacyl-CoA. Very-long-chain (3R)-3-hydroxyacyl-CoA + NADP+ <=> Very-long-chain 3-oxoacyl-CoA + NADPH + H+ (R10826, EC 1.1.1.330). Catalysed by 17beta-estradiol 17-dehydrogenase / very-long-chain 3-oxoacyl-CoA reductase: HSD17B12 (123601614).
Very-long-chain (3R)-3-hydroxyacyl-CoA <=> Very-long-chain trans-2,3-dehydroacyl-CoA. Very-long-chain (3R)-3-hydroxyacyl-CoA <=> Very-long-chain trans-2,3-dehydroacyl-CoA + H2O (R10827, EC 4.2.1.134). Catalysed by very-long-chain (3R)-3-hydroxyacyl-CoA dehydratase: HACD3 (123582866), HACD1 (123590200), HACD4 (123593175), HACD2 (123610984).
Very-long-chain trans-2,3-dehydroacyl-CoA <=> Very-long-chain acyl-CoA. Very-long-chain acyl-CoA + NADP+ <=> Very-long-chain trans-2,3-dehydroacyl-CoA + NADPH + H+ (R10828, EC 1.3.1.93). Catalysed by very-long-chain enoyl-CoA reductase: TECR (123605404).
UDP-glucose <=> D-Glucose 1-phosphate. UDP-glucose + H2O <=> UMP + D-Glucose 1-phosphate (R00287, EC 3.6.1.9). Catalysed by ectonucleotide pyrophosphatase/phosphodiesterase family member 1/3: ENPP3 (123609013), ENPP1 (123609014).
UDP-glucose <=> D-Glucose 1-phosphate. UTP + D-Glucose 1-phosphate <=> Diphosphate + UDP-glucose (R00289, EC 2.7.7.9). Catalysed by UTP--glucose-1-phosphate uridylyltransferase: UGP2 (123580856).
UDP-glucose <=> Amylose. UDP-glucose + Amylose <=> UDP + Amylose (R00292, EC 2.4.1.11). Catalysed by glycogen synthase: GYS1 (123578065), GYS2 (123590142); glycogenin: GYG2 (123594121), GYG1 (123611425).
D-Fructose <=> D-Fructose 6-phosphate. ATP + D-Fructose <=> ADP + D-Fructose 6-phosphate (R00760, EC 2.7.1.1). Catalysed by hexokinase: HK1, HKDC1, HK2, HK3.
Sucrose <=> D-Fructose. Sucrose + H2O <=> D-Fructose + D-Glucose (R00801, EC 3.2.1.10, 3.2.1.20, 3.2.1.48). Catalysed by sucrase-isomaltase: SI (123611295); maltase-glucoamylase: 123606991, MGAM (123606992); lysosomal alpha-glucosidase: GAA (123604097); neutral alpha-glucosidase C: GANC (123581924).
(S)-3-Methyl-2-oxopentanoic acid + Enzyme N6-(lipoyl)lysine <=> [Dihydrolipoyllysine-residue (2-methylpropanoyl)transferase] S-(2-methylbutanoyl)dihydrolipoyllysine + CO2 (R04225, EC 1.2.4.4). Catalysed by 2-oxoisovalerate dehydrogenase E1 component subunit alpha: BCKDHA (123578889); 2-oxoisovalerate dehydrogenase E1 component subunit beta: BCKDHB (123608652).
Episterol + 2 Ferrocytochrome b5 + Oxygen + 2 H+ <=> 5,7,24(28)-Ergostatrienol + 2 Ferricytochrome b5 + 2 H2O (R07505). Catalysed by Delta7-sterol 5-desaturase: SC5D.
Enzyme N6-(dihydrolipoyl)lysine + NAD+ <=> Enzyme N6-(lipoyl)lysine + NADH + H+ (R07618, EC 1.8.1.4). Catalysed by dihydrolipoyl dehydrogenase: DLD.

[Other genes on the map]
PDHX (123601582): dihydrolipoamide dehydrogenase-binding protein of pyruvate dehydrogenase complex [K13997]
BPNT2 (123586227): Golgi-resident PAP phosphatase [K15759; EC 3.1.3.7]

This pathway is Biosynthesis of secondary metabolites - Leopardus geoffroyi (Geoffroy's cat).
KEGG pathway lgf01110

[Modules complete in this genome]
C10-C20 isoprenoid biosynthesis, non-plant eukaryotes (M00367)
C5 isoprenoid biosynthesis, mevalonate pathway (M00095)
Heme biosynthesis, animals and fungi, glycine => heme (M00868)
